One subsystem of Pseudomonas putida KT2440 merged with RP_model_1_4 (brsynth/rptools), a genome-scale metabolic model of Pseudomonas putida KT2440: 5 reactions and 3 genes.

reaction | equation | compartment | EC | gene rule | PMID
R40C94460 | H2O + UMP -> uridine + phosphate | periplasmic space | 3.1.3.5 | Q88N04_PSEPK | -
R499438FB | UTP + H2O + ATP + L-glutamine -> 2 H(+) + CTP + ADP + L-glutamate + phosphate | cytoplasm | 6.3.4.2 | PYRG_PSEPK | -
RAA59B1A1 | H2O + UMP -> uridine + phosphate | cytoplasm | 3.1.3.5 | SURE_PSEPK | -
RE4782928 | H2O + CMP -> cytidine + phosphate | periplasmic space | 3.1.3.5, 3.1.3.91 | Q88N04_PSEPK | -
RE6030202 | H2O + CMP -> cytidine + phosphate | cytoplasm | 3.1.3.5, 3.1.3.91 | SURE_PSEPK | -

Subsystem: metacyc:UTP and CTP dephosphorylation I